AGORA2 Escherichia coli MP021017 12: Biotin metabolism
Organism: Escherichia coli MP021017 12
19 reactions and 12 genes.

1. 8-amino-7-oxononanoate synthase (AOXSr), EC 2.3.1.47
   L-alanine + H+ + Pimeloyl-CoA <-> 8-Amino-7-oxononanoate + CO2 + CoA  (cytosol)

2. adenosylmethionine-8-amino-7-oxononanoate transaminase (AMAOTr), EC 2.6.1.62
   8-Amino-7-oxononanoate + S-Adenosyl-L-methionine <-> S-Adenosyl-4-methylthio-2-oxobutanoate + 7,8-Diaminononanoate  (cytosol)
   Genes: 1116111.3.693.peg

3. dethiobiotin synthase (DBTS), EC 6.3.3.3
   ATP + CO2 + 7,8-Diaminononanoate -> ADP + Dethiobiotin + 3 H+ + phosphate  (cytosol)
   Genes: 1116111.3.1587.peg or 1116111.3.697.peg

4. Biotin synthase (BTS4), EC 2.8.1.6
   S-Adenosyl-L-methionine + Dethiobiotin + Sulfur -> Biotin + 5-Deoxyadenosine + H+ + L-methionine  (cytosol)
   Genes: 1116111.3.694.peg

5. Biotin-amide amidohydrolase (BAAH)
   Biotin amide + H2O <-> Biotin + Ammonium  (cytosol)
   Genes: ECMP02101712_RS03690 or WP_001301272.1

6. Biotin sulfoxide reductase (BSORx), EC 1.-.-.-
   d-biotin d-sulfoxide + H+ + NADH -> Biotin + H2O + NAD+  (cytosol)
   Genes: ECMP02101712_RS05815

7. Biotin sulfoxide reductase (BSORy), EC 1.-.-.-
   d-biotin d-sulfoxide + H+ + NADPH -> Biotin + H2O + NADP+  (cytosol)
   Genes: ECMP02101712_RS05815

8. biotin-carboxyl-carrier-protein:carbon-dioxide ligase (ADP-forming) (BTNCLi)
   Holocarboxylase (biotin covalent bound to Lys residue of apoC) + ATP + Bicarbonate -> ADP + Carboxybiotin-carboxyl-carrier protein + H+ + phosphate  (cytosol)
   Genes: (unknown gene and ECMP02101712_RS07230 and ECMP02101712_RS07225 and ECMP02101712_RS03625) or WP_001408512.1

9. Biotinidase (Biotin) (BTND1), EC 3.5.1.12
   Biocytin + H2O -> Biotin + L-lysine  (cytosol)
   Genes: ECMP02101712_RS03690 or WP_001301272.1

10. Malonyl-CoA methyltransferase BioC (MALCOAMT), EC 2.1.1.197
   S-Adenosyl-L-methionine + Malonyl-CoA -> S-Adenosyl-L-homocysteine + Malonyl-CoA methyl ester  (cytosol)

11. Malonyl-CoA condensation catalyzed by FabH (MALCOACD)
   H+ + Malonyl-[acyl-carrier protein] + Malonyl-CoA methyl ester -> 3-ketoglutaryl-ACP methyl ester + CO2 + CoA  (cytosol)

12. 3-ketoacyl-ACP-reductase (FabG) (3OAACPR1)
   3-ketoglutaryl-ACP methyl ester + H+ + NADPH -> 3-hydroxyglutaryl-ACP methyl ester + NADP+  (cytosol)

13. 3-hydroxyacyl-ACP-dehydratase (FabZ) (3HACPR1)
   3-hydroxyglutaryl-ACP methyl ester -> Enoylglutaryl-ACP methyl ester + H2O  (cytosol)

14. Enoyl-ACP-reductase (FabI) (EACPR1)
   Enoylglutaryl-ACP methyl ester + H+ + NADPH -> Glutaryl-ACP methyl ester + NADP+  (cytosol)

15. Glutaryl-ACP condensation catalyzed by FabB or FabF (GACPCD)
   Glutaryl-ACP methyl ester + H+ + Malonyl-[acyl-carrier protein] -> 3-ketopimeloyl-ACP methyl ester + acyl carrier protein + CO2  (cytosol)

16. 3-ketoacyl-ACP-reductase (FabG) (3OAACPR2)
   3-ketopimeloyl-ACP methyl ester + H+ + NADPH -> 3-hydroxypimeloyl-ACP methyl ester + NADP+  (cytosol)

17. 3-hydroxyacyl-ACP-dehydratase (FabZ) (3HACPR2)
   3-hydroxypimeloyl-ACP methyl ester -> Enoylpimeloyl-ACP methyl ester + H2O  (cytosol)

18. Enoyl-ACP-reductase (FabI) (EACPR2)
   Enoylpimeloyl-ACP methyl ester + H+ + NADPH -> NADP+ + Pimeloyl-ACP methyl ester  (cytosol)

19. Cleavage of ester from pimeloyl-ACP methyl ester (BioH) (PMACPME), EC 3.1.1.85
   H2O + Pimeloyl-ACP methyl ester -> H+ + methanol + Pimeloyl-ACP  (cytosol)
   Genes: 1116111.3.3450_4.peg